# Cardiolipin Biosynthesis CL(12:0/i-15:0/i-21:0/25:0) (SMP0194142)

Organism: Homo sapiens
Category: Metabolite Pathway / Metabolic

## Summary
Cardiolipin (CL) is an important component of the inner mitochondrial membrane where it constitutes about 20% of the total lipid composition. It is essential for the optimal function of numerous enzymes that are involved in mitochondrial energy metabolism (Wikipedia). Cardiolipin biosynthesis occurs mainly in the mitochondria, but there also exists an alternative synthesis route for CDP-diacylglycerol that takes place in the endoplasmic reticulum. This second route may supplement this pathway. All membrane-localized enzymes are coloured dark green in the image. First, dihydroxyacetone phosphate (or glycerone phosphate) from glycolysis is used by the cytosolic enzyme glycerol-3-phosphate dehydrogenase [NAD(+)] to synthesize sn-glycerol 3-phosphate. Second, the mitochondrial outer membrane enzyme glycerol-3-phosphate acyltransferase esterifies an acyl-group to the sn-1 position of sn-glycerol 3-phosphate to form 1-acyl-sn-glycerol 3-phosphate (lysophosphatidic acid or LPA). Third, the enzyme 1-acyl-sn-glycerol-3-phosphate acyltransferase converts LPA into phosphatidic acid (PA or 1,2-diacyl-sn-glycerol 3-phosphate) by esterifying an acyl-group to the sn-2 position of the glycerol backbone. PA is then transferred to the inner mitochondrial membrane to continue cardiolipin synthesis. Fourth, magnesium-dependent phosphatidate cytidylyltransferase catalyzes the conversion of PA into CDP-diacylglycerol. Fifth, CDP-diacylglycerol--glycerol-3-phosphate 3-phosphatidyltransferase synthesizes phosphatidylglycerophosphate (PGP). Sixth, phosphatidylglycerophosphatase and protein-tyrosine phosphatase dephosphorylates PGP to form phosphatidylglycerol (PG). Last, cardiolipin synthase catalyzes the synthesis of cardiolipin by transferring a phosphatidyl group from a second CDP-diacylglycerol to PG. It requires a divalent metal cation cofactor.

## References
PMID 16678169, PMID 21173190, PMID 22409430, PMID 18238778, PMID 16460752, PMID 24549054, PMID 7772607, PMID 14702039, PMID 17974005